# Biosynthesis of unsaturated fatty acids - Azotobacter vinelandii CA6
KEGG pathway avd01040
Organism: Azotobacter vinelandii CA6 (Prokaryotes > Bacteria > other Gammaproteobacteria > Azotobacter)
The steps and any description are KEGG's general ones. This genome's genes are matched to them by orthology.
Class: Metabolism > Lipid metabolism

Reactions
Palmitoyl-CoA => Hexadecanoic acid. Palmitoyl-CoA + H2O <=> CoA + Hexadecanoic acid (R01274, EC 3.1.2.2, 3.1.2.20, 3.1.2.-). Catalysed by acyl-CoA thioesterase I: AvCA6_23070; acyl-CoA thioesterase II: tesB (AvCA6_07750); acyl-CoA thioesterase: AvCA6_48610.
Stearoyl-CoA => Oleoyl-CoA. Stearoyl-CoA + 2 Ferrocytochrome b5 + Oxygen + 2 H+ <=> Oleoyl-CoA + 2 Ferricytochrome b5 + 2 H2O (R02222, EC 1.14.19.1). Catalysed by stearoyl-CoA desaturase (Delta-9 desaturase): AvCA6_48940.
Palmitoyl-CoA => Palmitoleoyl-CoA. Palmitoyl-CoA + 2 Ferrocytochrome b5 + Oxygen + 2 H+ <=> Palmitoleoyl-CoA + 2 Ferricytochrome b5 + 2 H2O (R12173, EC 1.14.19.1). Catalysed by stearoyl-CoA desaturase (Delta-9 desaturase): AvCA6_48940.
